Drug metabolism in Staphylococcus aureus subsp aureus ED133
Subsystem of AGORA2 Staphylococcus aureus subsp aureus ED133, a genome-scale metabolic model of Staphylococcus aureus subsp aureus ED133, version 2.01. It holds 7 reactions and 4 genes.

- 5-Aminosalicylic Acid (Mesalamine) [extracellular space] + Acetyl-CoA [cytosol] → N-Acetyl-5-Aminosalicylic Acid [extracellular space] + CoA [cytosol]. 5-aminosalicylic acid acetylation, encoded by 685039.3.2820_49.peg.
- O2 [extracellular space] + R788 (Fostamatinib) [extracellular space] → CO2 [extracellular space] + H+ [cytosol] + phosphate [cytosol] + R406 [extracellular space]. Glycerone Phosphate Phosphohydrolase (Fostamatinib), encoded by 685039.3.2747.peg.
- Chloramphenicol + H+ + NADPH ⇌ H2O + NADP+ + Nitrosochloramphenicol in the cytosol. Chloramphenicol Microbiota nitroreduction, encoded by 685039.3.2640.peg.
- Clonazepam + 3 H+ + 3 NADPH ⇌ 7-Aminoclonazepam + 2 H2O + 3 NADP+ in the cytosol. Clonazepam Microbiota nitroreduction, encoded by 685039.3.2640.peg.
- Gemcitabine + H2O + H+ → 2,2-Difluorodeoxyuridine + Ammonium in the cytosol. Cytidine Deaminase (Gemcitabine), encoded by 685039.3.1636.peg.
- Acetyl-CoA [cytosol] + Isoniazid [extracellular space] ⇌ N-Acetylisoniazid [extracellular space] + CoA [cytosol]. 5-aminosalicylic acid acetylation, encoded by 685039.3.2820_49.peg.
- 3 H+ + 3 NADPH + Nitrazepam, Benzalin, Neozepam ⇌ 7-Amino Nitrozepam + 2 H2O + 3 NADP+ in the cytosol. Nitrazepam Microbiota nitroreduction, encoded by 685039.3.2640.peg.

Genes: 685039.3.2820_49.peg, 685039.3.2747.peg, 685039.3.2640.peg, 685039.3.1636.peg